Polyketide sugar unit biosynthesis - Blautia producta
KEGG pathway bpro00523
Organism: Blautia producta (Prokaryotes > Bacteria > Clostridia > Blautia)
Derived from the reference map by orthology, which does not show that the pathway is active here.
Class: Metabolism > Metabolism of terpenoids and polyketides

dTDP-L-Rha biosynthesis, Glc-1P => dTDP-L-Rha (module M00793, complete in this genome):
1) D-Glucose 1-phosphate => dTDP-glucose. dTTP + D-Glucose 1-phosphate <=> Diphosphate + dTDP-glucose (R02328, EC 2.7.7.24). Catalysed by glucose-1-phosphate thymidylyltransferase: rmlA (PMF13cell1_04309).
2) dTDP-glucose => dTDP-4-oxo-6-deoxy-D-glucose. dTDP-glucose <=> dTDP-4-oxo-6-deoxy-D-glucose + H2O (R06513, EC 4.2.1.46). Catalysed by dTDP-glucose 4,6-dehydratase: rffG (PMF13cell1_04312).
3) dTDP-4-oxo-6-deoxy-D-glucose <=> dTDP-4-dehydro-beta-L-rhamnose (R06514, EC 5.1.3.13). Catalysed by dTDP-4-dehydrorhamnose 3,5-epimerase: rfbC (PMF13cell1_04978).
4) dTDP-4-dehydro-beta-L-rhamnose => dTDP-L-rhamnose. dTDP-L-rhamnose + NADP+ <=> dTDP-4-dehydro-beta-L-rhamnose + NADPH + H+ (R02777, EC 1.1.1.133). Catalysed by dTDP-4-dehydrorhamnose reductase: rmlD (PMF13cell1_04310).

Modules complete in this genome:
* dTDP-L-Rha biosynthesis, Glc-1P => dTDP-L-Rha (M00793)
